One subsystem of Path2Models BMID000000140885, a genome-scale metabolic model of Vibrio cholerae serotype O1 (strain ATCC 39315 / El Tor Inaba N16961): 29 reactions and 30 genes.
The model assigns no subsystems; reactions are grouped by the KEGG pathway of their KEGG reaction, so a group may be only a fragment of its pathway. Arrows are two-way because the pipeline did not curate directions.

1. 5-phosphoribosylamine:diphosphate phospho-alpha-D-ribosyltransferase (glutamate-amidating), EC 2.4.2.14
   H2O + L-glutamine zwitterion + 5-phosphoribosyl diphosphate ⇌ diphosphate(3-) + 5-phosphonato-D-ribosylaminium(1-) + L-glutamate  (intracellular)
   Genes: VC1004
   KEGG R01072

2. hydrogen-carbonate:L-glutamine amido-ligase (ADP-forming, carbamate-phosphorylating), EC 6.3.5.5
   H2O + 2 ATP + L-glutamine zwitterion + bicarbonate ⇌ 2 H(+) + carbamoyl phosphate(2-) + 2 ADP + L-glutamate + phosphate  (intracellular)
   Genes: VC2389 or VC2390
   KEGG R00575

3. carbamoyl-phosphate:L-aspartate carbamoyltransferase, EC 2.1.3.2
   H(+) + N-carbamoyl-L-aspartate(2-) + phosphate ⇌ carbamoyl phosphate(2-) + L-aspartate(1-)  (intracellular)
   Genes: VC2510 or VC2511
   KEGG R01397

4. IMP:L-aspartate ligase (GDP-forming), EC 6.3.4.4
   H(+) + IMP(2-) + L-aspartate(1-) + GTP ⇌ 2 H(+) + GDP(2-) + N(6)-(1,2-dicarboxylatoethyl)-AMP(4-) + phosphate  (intracellular)
   Genes: VC2602
   KEGG R01135

5. N6-(1,2-dicarboxyethyl)AMP AMP-lyase (fumarate-forming), EC 4.3.2.2
   AMP + fumarate(2-) ⇌ N(6)-(1,2-dicarboxylatoethyl)-AMP(4-)  (intracellular)
   Genes: VC1126
   KEGG R01083

6. L-aspartate:L-glutamine amido-ligase (AMP-forming), EC 6.3.5.4
   H2O + ATP + L-glutamine zwitterion + L-aspartate(1-) ⇌ H(+) + diphosphate(3-) + AMP + L-asparagine zwitterion + L-glutamate  (intracellular)
   Genes: VC0991 or VC1995 or VC2373 or VC2374 or VC2376 or VC2377
   KEGG R00578

7. L-Asparagine amidohydrolase, EC 3.5.1.1, 3.5.1.38, 3.5.5.4
   NH4(+) + L-aspartate(1-) ⇌ L-asparagine zwitterion + H2O  (intracellular)
   Genes: VC1995 or VC0991
   KEGG R00485

8. L-aspartate:ammonia ligase (AMP-forming), EC 6.3.1.1, 6.3.5.4
   H(+) + diphosphate(3-) + AMP + L-asparagine zwitterion ⇌ NH4(+) + ATP + L-aspartate(1-)  (intracellular)
   Genes: VC0991 or VC1995
   KEGG R00483

9. L-Aspartic acid:oxygen oxidoreductase (deaminating), EC 1.4.3.15, 1.4.3.16, 1.4.3.2
   H2O + dioxygen + L-aspartate(1-) ⇌ NH4(+) + hydrogen peroxide + oxaloacetate  (intracellular)
   Genes: VC2469
   KEGG R00357

10. L-Aspartate ammonia-lyase, EC 3.5.1.38, 4.3.1.1
   NH4(+) + fumarate(2-) ⇌ L-aspartate(1-)  (intracellular)
   Genes: VC2698
   KEGG R00490

11. L-Aspartate:2-oxoglutarate aminotransferase, EC 2.6.1.1
   oxaloacetate + L-glutamate ⇌ 2-oxoglutarate + L-aspartate(1-)  (intracellular)
   Genes: VCA0513 or VC1977
   KEGG R00355

12. L-Alanine:2-oxoglutarate aminotransferase, EC 2.6.1.2
   pyruvate + L-glutamate ⇌ 2-oxoglutarate + L-alanine zwitterion  (intracellular)
   Genes: VC1977 or VC0392 or VC1905 or VCA0513
   KEGG R00258

13. L-Glutamate:NADP+ oxidoreductase (transaminating), EC 1.4.1.13
   H(+) + 2-oxoglutarate + L-glutamine zwitterion + NADPH ⇌ NADP(+) + 2 L-glutamate  (intracellular)
   Genes: VC2373 or VC2374 or VC2376 or VC2377 or VC1492 or VCA0513 or VC0991
   KEGG R00114

14. L-glutamate:NAD+ oxidoreductase (transaminating), EC 1.4.1.14
   H(+) + NADH(2-) + 2-oxoglutarate + L-glutamine zwitterion ⇌ NAD(+) + 2 L-glutamate  (intracellular)
   Genes: VC2373 or VC2374 or VC2376 or VC2377 or VC1492 or VCA0513 or VC0991
   KEGG R00093

15. L-glutamate:NAD+ oxidoreductase (deaminating), EC 1.4.1.2, 1.4.1.3, 1.4.1.4
   H2O + NAD(+) + L-glutamate ⇌ H(+) + NADH(2-) + NH4(+) + 2-oxoglutarate  (intracellular)
   Genes: VC1492 or VC2373 or VC2374 or VC2376 or VC2377 or VCA0513
   KEGG R00243

16. 4-aminobutanoate:2-oxoglutarate aminotransferase, EC 2.6.1.19
   4-oxobutanoate + L-glutamate ⇌ 4-aminobutanoate + 2-oxoglutarate  (intracellular)
   Genes: VCA0605
   KEGG R01648

17. L-glutamate 1-carboxy-lyase (4-aminobutanoate-forming), EC 4.1.1.15, 4.1.1.19
   H(+) + L-glutamate ⇌ CO(2) + 4-aminobutanoate  (intracellular)
   Genes: VC1149
   KEGG R00261

18. 4-aminobutyrate transaminase (pyruvate dependent), EC 2.6.1.-, 2.6.1.96
   4-oxobutanoate + L-alanine zwitterion ⇌ 4-aminobutanoate + pyruvate  (intracellular)
   Genes: VCA0605
   KEGG R10178

19. L-Alanine:glyoxylate aminotransferase, EC 2.6.1.44
   pyruvate + glycine ⇌ L-alanine zwitterion + glyoxylate  (intracellular)
   Genes: VC0392 or VC1905 or VC1977
   KEGG R00369

20. L-Alanine:NAD+ oxidoreductase (deaminating), EC 1.4.1.1
   H2O + L-alanine zwitterion + NAD(+) ⇌ H(+) + NADH(2-) + NH4(+) + pyruvate  (intracellular)
   Genes: VC1905 or VC0392 or VC1977
   KEGG R00396

21. Succinate-semialdehyde:NAD+ oxidoreductase, EC 1.2.1.16, 1.2.1.24
   2 H(+) + NADH(2-) + succinate(2-) ⇌ 4-oxobutanoate + H2O + NAD(+)  (intracellular)
   Genes: VC1745
   KEGG R00713

22. Succinate-semialdehyde:NADP+ oxidoreductase, EC 1.2.1.16, 1.2.1.79
   2 H(+) + succinate(2-) + NADPH ⇌ 4-oxobutanoate + H2O + NADP(+)  (intracellular)
   Genes: VC1745
   KEGG R00714

23. L-Glutamate:NADP+ oxidoreductase (deaminating), EC 1.4.1.13, 1.4.1.2, 1.4.1.3, 1.4.1.4
   H2O + NADP(+) + L-glutamate ⇌ H(+) + NH4(+) + 2-oxoglutarate + NADPH  (intracellular)
   Genes: VC1492 or VC2373 or VC2374 or VC2376 or VC2377 or VCA0513
   KEGG R00248

24. L-Glutamate:ammonia ligase (ADP-forming), EC 6.3.1.2
   H(+) + L-glutamine zwitterion + ADP + phosphate ⇌ NH4(+) + ATP + L-glutamate  (intracellular)
   Genes: VC2746 or VC0454
   KEGG R00253

25. L-Glutamine amidohydrolase, EC 1.4.1.13, 1.4.7.1, 3.5.1.2, 3.5.1.38, 4.3.3.6, 6.3.5.4, 6.3.5.5
   H2O + L-glutamine zwitterion ⇌ NH4(+) + L-glutamate  (intracellular)
   Genes: VC0454 or VC2746
   KEGG R00256

26. L-glutamine:D-fructose-6-phosphate isomerase (deaminating), EC 2.6.1.16
   L-glutamine zwitterion + beta-D-fructofuranose 6-phosphate(2-) ⇌ 2-ammonio-2-deoxy-D-glucopyranose 6-phosphate(1-) + L-glutamate  (intracellular)
   Genes: VC0487 or VC1509 or VCA1025
   KEGG R00768

27. L-alanine:oxaloacetate aminotransferase, EC 2.6.1.12
   pyruvate + L-aspartate(1-) ⇌ L-alanine zwitterion + oxaloacetate  (intracellular)
   Genes: VC0392 or VC1905 or VC1977
   KEGG R00400

28. L-Citrulline:L-aspartate ligase (AMP-forming), EC 6.3.4.5
   H(+) + diphosphate(3-) + AMP + (N(omega)-L-arginino)succinate(1-) ⇌ L-citrulline zwitterion + ATP + L-aspartate(1-)  (intracellular)
   Genes: VC2642
   KEGG R01954

29. 2-(Nomega-L-arginino)succinate arginine-lyase (fumarate-forming), EC 4.3.2.1
   L-argininium(1+) + fumarate(2-) ⇌ (N(omega)-L-arginino)succinate(1-)  (intracellular)
   Genes: VC2641
   KEGG R01086

Subsystem: Alanine, aspartate and glutamate metabolism